Path2Models BMID000000140715: Benzoate degradation
Organism: Mobiluncus curtisii (strain ATCC 43063 / DSM 2711 / V125)
2 reactions and 1 gene.
The model assigns no subsystems; reactions are grouped by the KEGG pathway of their KEGG reaction, so a group may be only a fragment of its pathway. Arrows are two-way because the pipeline did not curate directions.

1. benzene,NADH:oxygene 1,2-oxidoreductase (MNXR7517_i), EC 1.14.12.3
   H(+) + NADH(2-) + benzene + dioxygen ⇌ cis-1,2-dihydrobenzene-1,2-diol + NAD(+)  (intracellular)
   Genes: HMPREF0573_RS09195

2. acetaldehyde:NAD+ oxidoreductase (CoA-acetylating) (MNXR353_i), EC 1.2.1.10
   H(+) + NADH(2-) + acetyl-CoA(4-) ⇌ CoA + acetaldehyde + NAD(+)  (intracellular)